Fructose and mannose metabolism - Proteus sp. NMG38-2
KEGG pathway pron00051
Organism: Proteus sp. NMG38-2 (Prokaryotes > Bacteria > Enterobacteria > Proteus)
The steps and any description are KEGG's general ones. This genome's genes are matched to them by orthology.
Only part of this genome's gene assignments is listed here.
Class: Metabolism > Carbohydrate metabolism

Reactions:
  D-Fructose 6-phosphate => D-Fructose 1,6-bisphosphate. ATP + D-Fructose 6-phosphate <=> ADP + D-Fructose 1,6-bisphosphate (R00756, EC 2.7.1.11). Catalysed by 6-phosphofructokinase 1: pfkA (LG402_00355).
  D-Fructose 1,6-bisphosphate => D-Fructose 6-phosphate. D-Fructose 1,6-bisphosphate + H2O <=> D-Fructose 6-phosphate + Orthophosphate (R00762, EC 3.1.3.11). Catalysed by fructose-1,6-bisphosphatase II: glpX (LG402_11490); fructose-1,6-bisphosphatase I: fbp (LG402_01395).
  D-Fructose 1,6-bisphosphate <=> D-Glyceraldehyde 3-phosphate. D-Fructose 1,6-bisphosphate <=> Glycerone phosphate + D-Glyceraldehyde 3-phosphate (R01068, EC 4.1.2.13). Catalysed by fructose-bisphosphate aldolase, class II: fbaA (LG402_04415); fructose-bisphosphate aldolase, class I: fbaB (LG402_11930).
  D-Glyceraldehyde 3-phosphate <=> Glycerone phosphate (R01015, EC 5.3.1.1). Catalysed by triosephosphate isomerase (TIM): tpiA (LG402_00365).
  D-Fructose 1-phosphate <=> Glycerone phosphate + D-Glyceraldehyde (R02568, EC 4.1.2.13). Catalysed by fructose-bisphosphate aldolase, class II: fbaA; fructose-bisphosphate aldolase, class I: fbaB.
  D-Fructose 1-phosphate => D-Fructose 1,6-bisphosphate. ATP + D-Fructose 1-phosphate <=> ADP + D-Fructose 1,6-bisphosphate (R13203, EC 2.7.1.56). Catalysed by 1-phosphofructokinase: fruK (LG402_07245), fruK (LG402_16365).
  L-Rhamnulose => L-Rhamnulose 1-phosphate. ATP + L-Rhamnulose <=> ADP + L-Rhamnulose 1-phosphate (R03014, EC 2.7.1.5). Catalysed by rhamnulokinase: rhaB (LG402_01915).
  L-Rhamnulose 1-phosphate => (S)-Lactaldehyde + Glycerone phosphate. L-Rhamnulose 1-phosphate <=> Glycerone phosphate + (S)-Lactaldehyde (R02263, EC 4.1.2.19). Catalysed by rhamnulose-1-phosphate aldolase: rhaD (LG402_01905).
  alpha-D-Glucose <=> D-Fructose (R00878, EC 5.3.1.5). Catalysed by xylose isomerase: xylA (LG402_09755).
  D-Mannitol 1-phosphate <=> Mannitol. D-Mannitol 1-phosphate + H2O <=> Mannitol + Orthophosphate (R02167, EC 3.1.3.22). Catalysed by mannitol-1-/sugar-/sorbitol-6-phosphatase: LG402_13275; mannitol-1-/sugar-/sorbitol-6-/2-deoxyglucose-6-phosphatase: hxpB (LG402_08395).
